L-citrulline biosynthesis in an organism or community that the file does not name
Subsystem of Generated by homology with MetaCyc database (JunGeng/Microbiota-D3), a genome-scale metabolic model of an organism or community that the file does not name. It holds 3 reactions and 3 genes.

reaction | equation | compartment | EC | gene rule | PMID
glutamate 5-kinase;gamma-glutamyl kinase | ATP + L-glutamate → ADP + gamma-L-glutamyl 5-phosphate | system | 2.7.2.11 | WP_004845545.1 | -
glutamate-5-semialdehyde dehydrogenase;gamma-glutamyl phosphate reductase | gamma-L-glutamyl 5-phosphate + NADPH + H+ → L-glutamate-5-semialdehyde + NADP+ + phosphate | system | 1.2.1.41 | WP_009242275.1 | -
L-ornithine carbamoyltransferase;ornithine carbamoyltransferase, catabolic | carbamoyl phosphate + L-ornithine ⇌ L-citrulline + H+ + phosphate | system | 2.1.3.3 | WP_009242474.1 | -

Genes: WP_009242275.1, WP_004845545.1, WP_009242474.1